One subsystem of AGORA2 Campylobacter coli 1148, a genome-scale metabolic model of Campylobacter coli 1148, version 2.01: 12 reactions and 19 genes.

reaction | equation | compartment | EC | gene rule | PMID
2-Hydroxybutyrate:NAD+ Oxidoreductase | 2-Hydroxybutyrate + NAD+ ⇌ 2-Oxobutanoate + H+ + NADH | cytosol | 1.1.1.27 | CCO25_RS08400 | -
ATP:branched-chain-fatty-acid 1-phosphotransferase | ATP + H+ + Isobutyrate, 2-Methylpropanoate ⇌ 2-Methylpropanoyl phosphate + ADP | cytosol | - | FOC43_RS01210 [WP_002777587.1] | -
3-Oxopropanoate:NADP+ oxidoreductase (decarboxylating, CoA-acetylating) | CoA + 3-oxopropanoate + NADP+ ⇌ H+ + Malonyl-CoA + NADPH | cytosol | - | WP_002804984.1 or CCO25_RS04195 | -
Malonyl CoA pyruvate carboxytransferase | Malonyl-CoA + Pyruvate ⇌ Acetyl-CoA + Oxaloacetate | cytosol | - | FOC43_RS02125 [WP_002777170.1] or CCO25_RS08725 | -
2-Methylcitrate Synthase | H2O + Oxaloacetate + Propanoyl-CoA → 2-methylcitrate(3-) + CoA + H+ | cytosol | 2.3.3.5 | CCO25_RS02650 | -
2-methylcitrate dehydratase | 2-methylcitrate(3-) → (Z)-but-2-ene-1,2,3-tricarboxylate + H2O | cytosol | 4.2.1.79 | WP_002779146.1 or CCO25_RS02645 or WP_002782048.1 | -
2-methylisocitrate dehydratase | (Z)-but-2-ene-1,2,3-tricarboxylate + H2O → (2S,3R)-3-hydroxybutane-1,2,3-tricarboxylate | cytosol | 4.2.1.99 | - | -
methylisocitrate lyase | (2S,3R)-3-hydroxybutane-1,2,3-tricarboxylate ⇌ Pyruvate + Succinate | cytosol | 4.1.3.30 | WP_002805071.1 or CCO25_RS02655 | -
S 2 Methyl 3 oxopropanoyl CoA pyruvate carboxyltransferase | (S)-methylmalonyl-CoA(5-) + Pyruvate ⇌ Oxaloacetate + Propanoyl-CoA | cytosol | - | CCO25_RS08725 or FOC43_RS02125 [WP_002777170.1] | -
Phosphate acetyltransferase | phosphate + Propanoyl-CoA → CoA + Propanoyl phosphate | cytosol | 2.3.1.8 | WP_002789906.1 or CCO25_RS04815 | -
Propionate kinase | ADP + Propanoyl phosphate ⇌ ATP + Propionate | cytosol | 2.7.2.1 | FOC43_RS04170 [WP_002781587.1] or CCO25_RS04810 | -
Acetate Coenzyme A Ligase (ADP-Forming) | ATP + CoA + Propionate → ADP + phosphate + Propanoyl-CoA | cytosol | 6.2.1.13 | unknown gene and (WP_002779507.1 or CCO25_RS06305 or CCO25_RS02660) | -

Subsystem: Propanoate metabolism